AGORA2 Salmonella enterica subsp enterica serovar Enteritidis str 648902 6 8: Nucleotide interconversion
Organism: Salmonella enterica subsp enterica serovar Enteritidis str 648902 6 8
85 reactions and 71 genes.

1. 2,3-Cyclic UMP 3-nucleotidohydrolase (23PDE2), EC 3.1.4.16
   2,3-cyclic UMP(1-) + Water → 3-UMP(2-) + proton  (cytosol)
   Genes: WP_000589389.1 or SEEE0268_RS45520

2. 2,3-Cyclic CMP 3-nucleotidohydrolase (23PDE4), EC 3.1.4.16
   2,3-Cyclic CMP + Water → 3-cmp + proton  (cytosol)
   Genes: WP_000589389.1 or SEEE0268_RS45520

3. 2,3-Cyclic AMP 3-nucleotidohydrolase (23PDE7), EC 3.1.4.16
   2,3-Cyclic AMP + Water → 3-AMP(2-) + proton  (cytosol)
   Genes: SEEE0268_RS45520 or WP_000589389.1

4. 2,3-Cyclic GMP 3-nucleotidohydrolase (23PDE9), EC 3.1.4.16
   2,3-Cyclic GMP + Water → 3-GMP + proton  (cytosol)
   Genes: WP_000589389.1 or SEEE0268_RS45520

5. Adenylate Kinase (ADK1), EC 2.7.4.3
   AMP + ATP ⇌ 2 ADP  (cytosol)
   Genes: 984225.3.1688_17.peg

6. Adentylate Kinase (GTP) (ADK3), EC 2.7.4.10, 2.7.4.4
   AMP + GTP ⇌ ADP + GDP  (cytosol)
   Genes: 984225.3.1688_17.peg

7. Adenylate Cyclase (ADNCYC), EC 4.6.1.1
   ATP → 3,5-cyclic AMP(1-) + Diphosphate  (cytosol)
   Genes: (SEEE0268_RS36155 or SEEE0268_RS25910 or WP_000281718.1) or (SEEE0268_RS36155 or SEEE0268_RS25910 or WP_000281718.1)

8. 3, 5-Cyclic-Nucleotide Phosphodiesterase (PDE1), EC 3.1.4.17, 3.1.4.53
   3,5-cyclic AMP(1-) + Water → AMP + proton  (cytosol)
   Genes: SEEE0268_RS36245

9. ADPribose Diphosphatase (ADPRDP), EC 3.6.1.13
   ADPribose + Water → AMP + 2 proton + alpha-D-Ribose 5-phosphate  (cytosol)
   Genes: SEEE0268_RS36235

10. AMP nucleosidase (AMPN), EC 3.2.2.4
   AMP + Water → Adenine + alpha-D-Ribose 5-phosphate  (cytosol)
   Genes: SEEE0268_RS30040 or WP_000428191.1

11. Purine-Nucleoside Phosphorylase (Adenosine) (PUNP1), EC 2.4.2.1
   Adenosine + hydrogenphosphate ⇌ Adenine + alpha-D-Ribose 1-phosphate  (cytosol)
   Genes: SEEE0268_RS44770 or SEEE0268_RS25680 or (WP_000224865.1 or WP_001119748.1)

12. Purine-Nucleoside Phosphorylase (Xanthosine) (PUNP7), EC 2.4.2.-, 2.4.2.1
   hydrogenphosphate + xanthosine ⇌ alpha-D-Ribose 1-phosphate + Xanthine  (cytosol)
   Genes: SEEE0268_RS44770 or SEEE0268_RS25680 or (WP_000224865.1 or WP_001119748.1)

13. Ap4A hydrolase (AP4AH), EC 3.6.1.41
   P(1),P(4)-bis(5-adenosyl) tetraphosphate(4-) + Water → 2 ADP + 2 proton  (cytosol)
   Genes: SEEE0268_RS34590

14. 3, 5-Bisphosphate Nucleotidase (BPNT), EC 3.1.3.7, 3.1.3.97
   Water + adenosine 3,5-bismonophosphate(4-) → AMP + hydrogenphosphate  (cytosol)
   Genes: SEEE0268_RS45515 or WP_001241922.1

15. 3,5-Cyclic-nucleotide 5-nucleotidohydrolase (CNNH)
   3,5-Cyclic nucleotide + Water ⇌ Nucleoside 5-phosphate  (cytosol)
   Genes: SEEE0268_RS36245

16. ATPcytidine 5-Phosphotransferase (CYTDK1), EC 2.7.1.213, 2.7.1.48
   ATP + Cytidine → ADP + CMP + proton  (cytosol)
   Genes: SEEE0268_RS26420 or WP_000132082.1 or (SEEE0268_RS37270 or WP_000806786.1)

17. cytidine kinase (GTP) (CYTDK2), EC 2.7.1.213, 2.7.1.48
   Cytidine + GTP → CMP + GDP + proton  (cytosol)
   Genes: SEEE0268_RS26420 or WP_000132082.1 or (SEEE0268_RS37270 or WP_000806786.1)

18. Cytidylate Kinase (CMP) (CYTK1), EC 2.7.4.14, 2.7.4.25
   ATP + CMP ⇌ ADP + CDP  (cytosol)
   Genes: WP_000125007.1 or SEEE0268_RS27040

19. adenylate kinase (CTP) (ADK5)
   AMP + CTP ⇌ ADP + CDP  (cytosol)
   Genes: 984225.3.1688_17.peg

20. Nucleoside-Diphosphate Kinase (ATP:CDP) (NDPK3), EC 2.7.4.6
   ATP + CDP ⇌ ADP + CTP  (cytosol)
   Genes: SEEE0268_RS38820 or WP_000963846.1

21. dCTP deaminase (DCTPD2), EC 3.5.4.13
   CTP + Water + proton → Ammonium + UTP  (cytosol)
   Genes: WP_001234783.1 or SEEE0268_RS26415

22. CTP Synthase (NH3) (CTPS1), EC 6.3.4.2
   ATP + Ammonium + UTP → ADP + CTP + 2 proton + hydrogenphosphate  (cytosol)
   Genes: SEEE0268_RS37410 or (WP_000207646.1 or SEEE0268_RS35745)

23. ribonucleoside-triphosphate reductase (CTP) (RNTR3), EC 1.17.4.2
   CTP + Reduced thioredoxin → dCTP + Water + Oxidized thioredoxin  (cytosol)
   Genes: SEEE0268_RS45375

24. adenylate kinase (dCTP) (ADK8)
   AMP + dCTP ⇌ ADP + dCDP  (cytosol)
   Genes: 984225.3.1688_17.peg

25. Cytidylate Kinase (dCMP) (CYTK2), EC 2.7.4.13, 2.7.4.14, 2.7.4.25
   ATP + dCMP ⇌ ADP + dCDP  (cytosol)
   Genes: WP_000125007.1 or SEEE0268_RS27040

26. Nucleoside-Diphosphate Kinase (ATP:dCDP) (NDPK7), EC 2.7.4.6
   ATP + dCDP ⇌ ADP + dCTP  (cytosol)
   Genes: SEEE0268_RS38820 or WP_000963846.1

27. dCTP deaminase (DCTPD), EC 3.5.4.13
   dCTP + Water + proton → dUTP + Ammonium  (cytosol)
   Genes: SEEE0268_RS26415 or WP_001234783.1

28. adenylate kinase (dUTP) (ADK11)
   AMP + dUTP ⇌ ADP + dUDP  (cytosol)
   Genes: 984225.3.1688_17.peg

29. Nucleoside-Diphosphate Kinase (ATP:dUDP) (NDPK6), EC 2.7.4.6
   ATP + dUDP ⇌ ADP + dUTP  (cytosol)
   Genes: SEEE0268_RS38820 or WP_000963846.1

30. ATP:dUMP Phosphotransferase (URIDK3), EC 3.2.1.18
   ATP + dUMP ⇌ ADP + dUDP  (cytosol)
   Genes: WP_000046966.1 or SEEE0268_RS38220

31. UTPcytidine 5-phosphotransferase (CYTDK4), EC 2.7.1.48
   Cytidine + UTP → CMP + proton + UDP  (cytosol)
   Genes: SEEE0268_RS26420 or WP_000132082.1 or (SEEE0268_RS37270 or WP_000806786.1)

32. Nucleoside-Diphosphate Kinase (ATP:UDP) (NDPK2), EC 2.7.4.6
   ATP + UDP ⇌ ADP + UTP  (cytosol)
   Genes: 984225.3.3073_16.peg

33. ribonucleoside-triphosphate reductase (UTP) (RNTR4), EC 1.17.4.2
   Reduced thioredoxin + UTP → dUTP + Water + Oxidized thioredoxin  (cytosol)
   Genes: SEEE0268_RS45375

34. Uridine triphosphate:AMP phosphotransferase (UTPATPT), EC 2.7.4.10
   AMP + UTP ⇌ ADP + UDP  (cytosol)
   Genes: 984225.3.1688_17.peg

35. Ribonucleoside-Diphosphate Reductase (CDP) (RNDR3), EC 1.17.4.1
   CDP + Reduced thioredoxin → dCDP + Water + Oxidized thioredoxin  (cytosol)
   Genes: SEEE0268_RS27885 or (SEEE0268_RS43525 and SEEE0268_RS43535 and SEEE0268_RS43530) or SEEE0268_RS27890

36. Deoxyguanylate Kinase (dGMP:ATP) (DGK1), EC 2.7.4.12, 2.7.4.13, 2.7.4.8
   ATP + dGMP ⇌ ADP + dGDP  (cytosol)
   Genes: (SEEE0268_RS38220 or WP_000046966.1) or (WP_000046966.1 or SEEE0268_RS38220)

37. adenylate kinase (dGTP) (ADK9)
   AMP + dGTP ⇌ ADP + dGDP  (cytosol)
   Genes: 984225.3.1688_17.peg

38. Nucleoside-Diphosphate Kinase (ATP:dGDP) (NDPK5), EC 2.7.4.6
   ATP + dGDP ⇌ ADP + dGTP  (cytosol)
   Genes: SEEE0268_RS38820 or WP_000963846.1

39. Nucleoside triphosphate tripolyhydrolase (NTPTP1), EC 3.1.5.1
   dGTP + Water → Deoxyguanosine + triphosphate(5-)  (cytosol)
   Genes: WP_000146451.1

40. adenylate kinase (Inorganic triphosphate) (ADK2), EC 2.7.4.3
   AMP + triphosphate(5-) ⇌ ADP + Diphosphate  (cytosol)
   Genes: WP_001220237.1 or SEEE0268_RS32430

41. Deoxyuridine Kinase (ATP:Deoxyuridine) (DURIK1), EC 2.7.1.145, 2.7.1.21
   ATP + Deoxyuridine → ADP + dUMP + proton  (cytosol)
   Genes: (SEEE0268_RS40410 or WP_000068095.1) or WP_001173663.1

42. Thymidylate Synthase (TMDS), EC 2.1.1.45
   dUMP + 5,10-Methylenetetrahydrofolate → 7,8-Dihydrofolate + dTMP  (cytosol)
   Genes: 984225.3.2710_20.peg

43. DTMP Kinase (DTMPK), EC 2.7.4.12, 2.7.4.13, 2.7.4.9
   ATP + dTMP → ADP + dTDP  (cytosol)
   Genes: SEEE0268_RS30580 or WP_000535396.1

44. adenylate kinase (dTTP) (ADK10)
   AMP + dTTP ⇌ ADP + dTDP  (cytosol)
   Genes: 984225.3.1688_17.peg

45. Nucleoside-Diphosphate Kinase (ATP:dTDP) (NDPK4), EC 2.7.4.6
   ATP + dTDP ⇌ ADP + dTTP  (cytosol)
   Genes: SEEE0268_RS38820 or WP_000963846.1

46. Deoxyuridine Phosphorylase (DURIPP), EC 2.4.2.1, 2.4.2.2, 2.4.2.3, 2.4.2.4
   Deoxyuridine + hydrogenphosphate ⇌ 2-Deoxy-D-ribose 1-phosphate + uracil  (cytosol)
   Genes: SEEE0268_RS44770 or (WP_000224865.1 or WP_001119748.1)

47. guanosine-5-triphosphate,3-diphosphate diphosphatase (GTPDPDP), EC 3.6.1.40
   Guanosine 3-diphosphate 5-triphosphate + Water → proton + hydrogenphosphate + Guanosine 3,5-bis(diphosphate)  (cytosol)
   Genes: SEEE0268_RS25785 or WP_001089447.1

48. guanosine-3,5-bis(diphosphate) 3-diphosphatase (PPGPPDP), EC 3.1.7.2
   Water + Guanosine 3,5-bis(diphosphate) → GDP + Diphosphate  (cytosol)
   Genes: SEEE0268_RS38210 or SEEE0268_RS37370

49. Inosine hydrolase (INSH), EC 3.2.2.8
   Water + Inosine → Hypoxanthine + D-ribose  (cytosol)
   Genes: SEEE0268_RS44385 or WP_001114514.1

50. Nucleoside-Diphosphate Kinase (ATP:GDP) (NDPK1), EC 2.7.4.6
   ATP + GDP ⇌ ADP + GTP  (cytosol)
   Genes: SEEE0268_RS38820 or WP_000963846.1

51. Nucleoside-Diphosphate Kinase (ATP:DIDP) (NDPK10), EC 2.7.4.6
   ATP + dIDP ⇌ ADP + dITP(4-)  (cytosol)
   Genes: WP_000963846.1

52. ATP:nucleoside-phosphate phosphotransferase (NPPH)
   ATP + Nucleoside phosphate ⇌ ADP + Nucleoside diphosphate  (cytosol)
   Genes: SEEE0268_RS38220 or WP_000046966.1

53. 5-Nucleotidase (dAMP) (NTD6), EC 3.1.3.5, 3.1.3.89
   dAMP(2-) + Water → 2-deoxyadenosine + hydrogenphosphate  (cytosol)
   Genes: SEEE0268_RS47310 or SEEE0268_RS44480 or SEEE0268_RS33640 or SEEE0268_RS32400

54. Deoxyadenosine Deaminase (DADA), EC 3.5.4.4
   2-deoxyadenosine + Water + proton → Deoxyinosine + Ammonium  (cytosol)
   Genes: SEEE0268_RS38940 or WP_000565571.1

55. 5-Nucleotidase (AMP) (NTD7), EC 3.1.3.5
   AMP + Water → Adenosine + hydrogenphosphate  (cytosol)
   Genes: SEEE0268_RS47310 or SEEE0268_RS44480 or SEEE0268_RS33640 or SEEE0268_RS32400

56. Adenosine Kinase (ADNK1), EC 2.7.1.20, 2.7.1.74
   Adenosine + ATP → ADP + AMP + proton  (cytosol)
   Genes: WP_001270913.1 or SEEE0268_RS34865

57. 5-Nucleotidase (dGMP) (NTD8), EC 3.1.3.5, 3.1.3.89
   dGMP + Water → Deoxyguanosine + hydrogenphosphate  (cytosol)
   Genes: SEEE0268_RS32400 or SEEE0268_RS44480 or SEEE0268_RS33640 or SEEE0268_RS47310

58. 3, 5-Cyclic-Nucleotide Phosphodiesterase (PDE4), EC 3.1.4.17, 3.1.4.35
   3,5-cyclic GMP(1-) + Water → GMP + proton  (cytosol)
   Genes: SEEE0268_RS36245

59. Guanylate Kinase (GMP:ATP) (GK1), EC 2.7.4.8
   ATP + GMP ⇌ ADP + GDP  (cytosol)
   Genes: (SEEE0268_RS38220 or WP_000046966.1) or (SEEE0268_RS38220 or WP_000046966.1)

60. guanylate kinase (GMPdATP) (GK2), EC 2.7.4.8
   dATP + GMP ⇌ dADP + GDP  (cytosol)
   Genes: SEEE0268_RS38220 or WP_000046966.1

61. adenylate kinase (dATP) (ADK7)
   AMP + dATP ⇌ ADP + dADP  (cytosol)
   Genes: 984225.3.1688_17.peg

62. Nucleoside-Diphosphate Kinase (ATP:dADP) (NDPK8), EC 2.7.4.6
   ATP + dADP ⇌ ADP + dATP  (cytosol)
   Genes: SEEE0268_RS38820 or WP_000963846.1

63. ATP:AMP Phosphotransferase Ec:2.7.4.11 (r0345)
   ATP + dAMP(2-) ⇌ ADP + dADP  (cytosol)
   Genes: WP_001220237.1 or SEEE0268_RS32430

64. GMP Reductase (GMPR), EC 1.7.1.7
   GMP + 2 proton + Nicotinamide adenine dinucleotide phosphate - reduced → IMP + Nicotinamide adenine dinucleotide phosphate + Ammonium  (cytosol)
   Genes: 984225.3.2214.peg

65. Adenylosuccinate Synthase (ADSS), EC 6.3.4.4
   L-aspartate + GTP + IMP → N6-(1,2-Dicarboxyethyl)-AMP + GDP + 2 proton + hydrogenphosphate  (cytosol)
   Genes: 984225.3.4576.peg

66. IMP Dehydrogenase (IMPD), EC 1.1.1.205
   Water + IMP + Nicotinamide adenine dinucleotide → proton + Nicotinamide adenine dinucleotide - reduced + Xanthosine 5-phosphate  (cytosol)
   Genes: 984225.3.128_19.peg

67. GMP Synthase (GMPS2), EC 6.3.5.2
   ATP + L-glutamine + Water + Xanthosine 5-phosphate → AMP + L-glutamate + GMP + 2 proton + Diphosphate  (cytosol)
   Genes: 984225.3.127_17.peg

68. 5-Nucleotidase (GMP) (NTD9), EC 3.1.3.5
   GMP + Water → Guanosine + hydrogenphosphate  (cytosol)
   Genes: SEEE0268_RS32400 or SEEE0268_RS44480 or SEEE0268_RS33640 or SEEE0268_RS47310

69. Guanosine ribohydrolase (GNNUC), EC 3.2.2.1
   Guanosine + Water → Guanine + D-ribose  (cytosol)
   Genes: SEEE0268_RS44385

70. guanosine kinase (GSNK), EC 2.7.1.73
   ATP + Guanosine → ADP + GMP + proton  (cytosol)
   Genes: SEEE0268_RS32415

71. Guanosine Aminohydrolase (r1384), EC 3.5.4.15
   Guanosine + Water + proton ⇌ Ammonium + xanthosine  (cytosol)
   Genes: SEEE0268_RS26205

72. Xanthosine hydrolase (XTSNH), EC 3.2.2.8
   Water + xanthosine → D-ribose + Xanthine  (cytosol)
   Genes: SEEE0268_RS44385

73. 5-Nucleotidase (XMP) (NTD10), EC 3.1.3.5
   Water + Xanthosine 5-phosphate → hydrogenphosphate + xanthosine  (cytosol)
   Genes: SEEE0268_RS32400 or SEEE0268_RS47310 or SEEE0268_RS33640 or SEEE0268_RS44480

74. Ribonucleoside-Diphosphate Reductase (ADP) (RNDR1), EC 1.17.4.1
   ADP + Reduced thioredoxin → dADP + Water + Oxidized thioredoxin  (cytosol)
   Genes: SEEE0268_RS27885 or (SEEE0268_RS43530 and SEEE0268_RS43525 and SEEE0268_RS43535) or SEEE0268_RS27890

75. Ribonucleoside-Diphosphate Reductase (GDP) (RNDR2), EC 1.17.4.1
   GDP + Reduced thioredoxin → dGDP + Water + Oxidized thioredoxin  (cytosol)
   Genes: SEEE0268_RS27885 or (SEEE0268_RS43535 and SEEE0268_RS43525 and SEEE0268_RS43530) or SEEE0268_RS27890

76. Ribonucleoside-Diphosphate Reductase (UDP) (RNDR4), EC 1.17.4.1
   Reduced thioredoxin + UDP → dUDP + Water + Oxidized thioredoxin  (cytosol)
   Genes: SEEE0268_RS27885 or (SEEE0268_RS43530 and SEEE0268_RS43535 and SEEE0268_RS43525) or SEEE0268_RS27890

77. ribonucleoside-triphosphate reductase (ATP) (RNTR1), EC 1.17.4.2
   ATP + Reduced thioredoxin → dATP + Water + Oxidized thioredoxin  (cytosol)
   Genes: SEEE0268_RS45375

78. ribonucleoside-triphosphate reductase (GTP) (RNTR2), EC 1.17.4.2
   GTP + Reduced thioredoxin → dGTP + Water + Oxidized thioredoxin  (cytosol)
   Genes: SEEE0268_RS45375

79. Sulfate Adenylyltransferase (SADT), EC 2.7.7.4
   ATP + proton + sulfate → 5-adenylyl sulfate(2-) + Diphosphate  (cytosol)
   Genes: 984225.3.2790_10.peg or 984225.3.2791_9.peg

80. Adenylyl-Sulfate Kinase (ADSK), EC 2.7.1.25
   5-adenylyl sulfate(2-) + ATP → ADP + proton + Phosphoadenosine phosphosulfate  (cytosol)
   Genes: 984225.3.2792.peg

81. 3, 5-Bisphosphate Nucleotidase (Paps) (BPNT2), EC 3.1.3.7
   Water + Phosphoadenosine phosphosulfate → 5-adenylyl sulfate(2-) + hydrogenphosphate  (cytosol)
   Genes: WP_001241922.1

82. Thymidine Kinase (ATP:Thymidine) (TMDK1), EC 2.7.1.145, 2.7.1.21
   ATP + Thymidine → ADP + dTMP + proton  (cytosol)
   Genes: (SEEE0268_RS40410 or WP_000068095.1) or WP_001173663.1

83. UMP Kinase (UMPK), EC 2.7.4.14, 2.7.4.22, 2.7.4.4
   ATP + UMP ⇌ ADP + UDP  (cytosol)
   Genes: (SEEE0268_RS32430 or WP_001220237.1) or (WP_000046966.1 or SEEE0268_RS38220)

84. ITPcytidine 5-phosphotransferase (CYTDK3), EC 2.7.4.14
   Cytidine + ITP(3-) → CMP + proton + IDP(3-)  (cytosol)
   Genes: (SEEE0268_RS27040 or WP_000125007.1) or (SEEE0268_RS37270 or WP_000806786.1)

85. Nucleoside-Diphosphate Kinase (ATP:IDP) (NDPK9), EC 2.7.4.6
   ATP + IDP(3-) ⇌ ADP + ITP(3-)  (cytosol)
   Genes: SEEE0268_RS38820 or WP_000963846.1